n-Phenylalkanoic acid degradation in Streptomyces coelicolor A3(2)
Subsystem of Streptomyces coelicolor A3(2) SEED model (ModelSEED/ProjectNotebooks), a genome-scale metabolic model of Streptomyces coelicolor A3(2). It holds 8 reactions and 20 genes.

reaction | equation | compartment | EC | gene rule | PMID
rxn03248: Hexanoyl-CoA:acetyl-CoA C-acyltransferase | Acetyl-CoA + Hexanoyl-CoA <-> CoA + 3-Oxooctanoyl-CoA | cytosol | 2.3.1.16 | peg.1291 or peg.3041 or peg.4457 or peg.5351 or peg.6668 or peg.6725 | -
rxn06510: Lauroyl-CoA:acetyl-CoA C-acyltransferase | Acetyl-CoA + Lauroyl-CoA <-> CoA + 3-Oxotetradecanoyl-CoA | cytosol | 2.3.1.16 | peg.1291 or peg.3041 or peg.4457 or peg.5351 or peg.6668 or peg.6725 | -
rxn00947: Palmitate:CoA ligase (AMP-forming) | ATP + CoA + H+ + Palmitate -> PPi + AMP + Palmitoyl-CoA | cytosol | 6.2.1.3 | peg.2097 or peg.2526 or peg.2685 or peg.287 or peg.3396 or peg.4458 or peg.6141 or peg.6490 or peg.6727 or peg.6903 or peg.7178 or peg.7263 | -
rxn02804: myristoyl-CoA:acetylCoA C-myristoyltransferase | Acetyl-CoA + Myristoyl-CoA <-> CoA + 3-Oxopalmitoyl-CoA | cytosol | 2.3.1.16 | peg.1291 or peg.3041 or peg.4457 or peg.5351 or peg.6668 or peg.6725 | -
rxn00874: Acetyl-CoA:acetyl-CoA C-acetyltransferase | Acetyl-CoA + Butyryl-CoA <-> CoA + 3-Oxohexanoyl-CoA | cytosol | 2.3.1.9 | peg.1291 or peg.3041 or peg.4457 or peg.5351 or peg.6638 or peg.6668 or peg.6725 or peg.6902 | -
rxn03243: Decanoyl-CoA:acetyl-CoA C-acyltransferase | Acetyl-CoA + Decanoyl-CoA <-> CoA + 3-Oxododecanoyl-CoA | cytosol | 2.3.1.16 | peg.1291 or peg.3041 or peg.4457 or peg.5351 or peg.6668 or peg.6725 | -
rxn00178: Acetyl-CoA:acetyl-CoA C-acetyltransferase | 2 Acetyl-CoA <-> CoA + Acetoacetyl-CoA | cytosol | 2.3.1.9 | peg.1291 or peg.3041 or peg.4457 or peg.5351 or peg.6638 or peg.6668 or peg.6725 or peg.6902 | -
rxn02680: Octanoyl-CoA:acetyl-CoA C-acyltransferase | Acetyl-CoA + Octanoyl-CoA <-> CoA + 3-Oxodecanoyl-CoA | cytosol | 2.3.1.16 | peg.1291 or peg.3041 or peg.4457 or peg.5351 or peg.6668 or peg.6725 | -